Pyruvate metabolism in Pseudomonas aeruginosa PAO1
Subsystem of No description (dengxiao01/model_contorl), a genome-scale metabolic model of Pseudomonas aeruginosa PAO1. It holds 5 reactions and 8 genes.
The model file names no subsystems; reactions are grouped by the subsystem or pathway that their identifiers have in BiGG, VMH, KEGG or MetaCyc, so a group may be only a fragment of its pathway.

reaction | equation | compartment | EC | gene rule | PMID
mnxr100355 | (R)-S-lactoylglutathione ⇌ methylglyoxal + glutathione | generic compartment 1 | 4.4.1.5 | gloA;PA5111 | -
mnxr102097 | CO2 + pyruvate ⇌ H(+) + oxaloacetate | generic compartment 1 | 1.1.1.38, 1.1.1.40, 4.1.1.112, 4.1.1.3, 4.1.1.32, 4.1.2.52, 4.1.3.16, 4.1.3.17, 4.1.3.39, 4.4.1.1 | maeA;PA3471 or PA4872 or PA1772 | -
mnxr188714 | acetyl-CoA + phosphate ⇌ acetyl phosphate + CoA | generic compartment 1 | 2.3.1.19, 2.3.1.8 | pta;PA0835 | -
mnxr95269 | acetate + ATP ⇌ acetyl phosphate + ADP | generic compartment 1 | 2.7.2.1, 2.7.2.15, 2.7.2.2 | ackA;PA0836 | -
mnxr190571 | acetyl-CoA + diphosphate + AMP ⇌ acetate + ATP + CoA | generic compartment 1 | 6.2.1.1, 6.2.1.17 | acsA1;PA0887 or acsA2;acsB;PA4733 | -

Genes: gloA;PA5111, maeA;PA3471, PA4872, PA1772, pta;PA0835, acsA1;PA0887, acsA2;acsB;PA4733, ackA;PA0836